pyridine nucleotide cycling (plants) in an organism or community that the file does not name
Subsystem of filtered-Reactions.tbl (DriesClose/Validation-PaRMMoSaHN), a genome-scale metabolic model of an organism or community that the file does not name. It holds 8 reactions and 5 genes.

1. NAD+ phosphohydrolase (rxn00076_c0), EC 3.6.1.23, 3.6.1.9, 3.6.1.19
   H2O + NAD => 2 H+ + AMP + Nicotinamide ribonucleotide  (cytosol)
   Genes: KMAKEL_02115 or KMAKEL_02120
   KEGG R00103; MetaNetX MNXR101861

2. deamido-NAD+:ammonia ligase (AMP-forming) (rxn00138_c0), EC 6.3.5.1
   NH3 + ATP + Deamido-NAD => 2 H+ + NAD + AMP + PPi  (cytosol)
   Genes: KMAKEL_14305
   KEGG R00189; MetaNetX MNXR101897

3. Deamido-NAD+:L-glutamine amido-ligase (AMP-forming) (rxn00190_c0), EC 6.3.5.1
   H2O + ATP + L-Glutamine + Deamido-NAD => 2 H+ + NAD + L-Glutamate + AMP + PPi  (cytosol)
   Genes: KMAKEL_14305
   KEGG R00257; MetaNetX MNXR97678

4. Uridine ribohydrolase (rxn00797_c0), EC 3.2.2.3
   H2O + Uridine <=> Uracil + D-Ribose  (cytosol)
   Genes: KMAKEL_15035
   KEGG R01080; MetaNetX MNXR105161

5. Uridine ribohydrolase (rxn15118_c0), EC 3.2.2.3
   H2O + Uridine <=> Uracil + beta-D-Ribofuranose  (cytosol)
   Genes: KMAKEL_15035

6. Nicotinate D-ribonucleotide:diphosphate phosphoribosyltransferase (rxn01265_c0), EC 6.3.4.21, 2.4.2.11
   PRPP + Niacin => PPi + Nicotinate ribonucleotide  (cytosol)
   Genes: KMAKEL_07690

7. Deamino-NAD+ nucleotidohydrolase (rxn02154_c0), EC 3.6.1.23, 3.6.1.9, 3.6.1.19
   H2O + Deamido-NAD => 2 H+ + AMP + Nicotinate ribonucleotide  (cytosol)
   Genes: KMAKEL_02115 or KMAKEL_02120
   KEGG R03004; MetaNetX MNXR97624

8. nicotinic acid mononucleotide pyrophosphorylase (rxn08981_c0), EC 6.3.4.21, 2.4.2.11
   H2O + ATP + PRPP + Niacin => H+ + ADP + Phosphate + PPi + Nicotinate ribonucleotide  (cytosol)
   Genes: KMAKEL_07690
   KEGG R01724; MetaNetX MNXR101909